Purine metabolism - Tateyamaria sp. SN6-1
KEGG pathway taty00230
Organism: Tateyamaria sp. SN6-1 (Prokaryotes > Bacteria > Alphaproteobacteria > Tateyamaria)
Derived from the reference map by orthology, which does not show that the pathway is active here.
Only part of this genome's gene assignments is listed here.
Class: Metabolism > Nucleotide metabolism

De novo purine biosynthesis, PRPP + glutamine => IMP (module M00048, complete in this genome)
(1) 5-Phospho-alpha-D-ribose 1-diphosphate + L-Glutamine => 5-Phosphoribosylamine. 5-Phosphoribosylamine + Diphosphate + L-Glutamate <=> L-Glutamine + 5-Phospho-alpha-D-ribose 1-diphosphate + H2O (R01072, EC 2.4.2.14). Catalysed by amidophosphoribosyltransferase: purF (ACERHN_01270).
(2) 5-Phosphoribosylamine => 5'-Phosphoribosylglycinamide. Reaction R04144.
(3) 5'-Phosphoribosylglycinamide => 5'-Phosphoribosyl-N-formylglycinamide. 10-Formyltetrahydrofolate + 5'-Phosphoribosylglycinamide <=> Tetrahydrofolate + 5'-Phosphoribosyl-N-formylglycinamide (R04325, EC 2.1.2.2). Catalysed by phosphoribosylglycinamide formyltransferase 1: purN (ACERHN_18945).
(4) 5'-Phosphoribosyl-N-formylglycinamide => 2-(Formamido)-N1-(5'-phosphoribosyl)acetamidine. ATP + 5'-Phosphoribosyl-N-formylglycinamide + L-Glutamine + H2O <=> ADP + Orthophosphate + 2-(Formamido)-N1-(5'-phosphoribosyl)acetamidine + L-Glutamate (R04463, EC 6.3.5.3). Catalysed by phosphoribosylformylglycinamidine synthase subunit PurS: purS (ACERHN_18880); phosphoribosylformylglycinamidine synthase subunit PurQ / glutaminase: purQ (ACERHN_18875); phosphoribosylformylglycinamidine synthase subunit PurL: purL (ACERHN_20255).
(5) 2-(Formamido)-N1-(5'-phosphoribosyl)acetamidine => Aminoimidazole ribotide. ATP + 2-(Formamido)-N1-(5'-phosphoribosyl)acetamidine <=> ADP + Orthophosphate + Aminoimidazole ribotide (R04208, EC 6.3.3.1). Catalysed by phosphoribosylformylglycinamidine cyclo-ligase: purM (ACERHN_18950).
(6) Aminoimidazole ribotide => 5-Carboxyamino-1-(5-phospho-D-ribosyl)imidazole. Reaction R07404.
(7) 5-Carboxyamino-1-(5-phospho-D-ribosyl)imidazole <=> 1-(5-Phospho-D-ribosyl)-5-amino-4-imidazolecarboxylate. Reaction R07405.
(8) 1-(5-Phospho-D-ribosyl)-5-amino-4-imidazolecarboxylate <=> 1-(5'-Phosphoribosyl)-5-amino-4-(N-succinocarboxamide)-imidazole. ATP + 1-(5-Phospho-D-ribosyl)-5-amino-4-imidazolecarboxylate + L-Aspartate <=> ADP + Orthophosphate + 1-(5'-Phosphoribosyl)-5-amino-4-(N-succinocarboxamide)-imidazole (R04591, EC 6.3.2.6). Catalysed by phosphoribosylaminoimidazole-succinocarboxamide synthase: purC (ACERHN_18890).
(9) 1-(5'-Phosphoribosyl)-5-amino-4-(N-succinocarboxamide)-imidazole <=> 1-(5'-Phosphoribosyl)-5-amino-4-imidazolecarboxamide. 1-(5'-Phosphoribosyl)-5-amino-4-(N-succinocarboxamide)-imidazole <=> Fumarate + 1-(5'-Phosphoribosyl)-5-amino-4-imidazolecarboxamide (R04559, EC 4.3.2.2). Catalysed by adenylosuccinate lyase: purB (ACERHN_16990).
(10) 1-(5'-Phosphoribosyl)-5-amino-4-imidazolecarboxamide => 1-(5'-Phosphoribosyl)-5-formamido-4-imidazolecarboxamide. 10-Formyltetrahydrofolate + 1-(5'-Phosphoribosyl)-5-amino-4-imidazolecarboxamide <=> Tetrahydrofolate + 1-(5'-Phosphoribosyl)-5-formamido-4-imidazolecarboxamide (R04560, EC 2.1.2.3). Catalysed by phosphoribosylaminoimidazolecarboxamide formyltransferase / IMP cyclohydrolase: purH (ACERHN_11990).
(11) 1-(5'-Phosphoribosyl)-5-formamido-4-imidazolecarboxamide <=> IMP. IMP + H2O <=> 1-(5'-Phosphoribosyl)-5-formamido-4-imidazolecarboxamide (R01127, EC 3.5.4.10). Catalysed by phosphoribosylaminoimidazolecarboxamide formyltransferase / IMP cyclohydrolase: purH.

Adenine ribonucleotide biosynthesis, IMP => ADP,ATP (module M00049, complete in this genome)
(1) IMP => N6-(1,2-Dicarboxyethyl)-AMP. Reaction R01135.
(2) N6-(1,2-Dicarboxyethyl)-AMP => AMP. N6-(1,2-Dicarboxyethyl)-AMP <=> Fumarate + AMP (R01083, EC 4.3.2.2). Catalysed by adenylosuccinate lyase: purB.
(3) AMP <=> ADP. Reaction R00127 or R00333.
(4) ADP <=> ATP. ATP + NDP <=> ADP + Nucleoside triphosphate (R00331, EC 2.7.4.6). Catalysed by nucleoside-diphosphate kinase: ndk (ACERHN_18310).

Guanine ribonucleotide degradation, GMP => Urate (module M00959, partly present)
(1) GMP => Guanosine. GMP + H2O <=> Guanosine + Orthophosphate (R01227, EC 3.1.3.5). Catalysed by 5'/3'-nucleotidase: surE (ACERHN_01295).
(2) Guanosine <=> Guanine. Guanosine + Orthophosphate <=> Guanine + alpha-D-Ribose 1-phosphate (R02147, EC 2.4.2.1). Catalysed by purine-nucleoside phosphorylase: deoD (ACERHN_04555).
(3) Guanine => Xanthine. Guanine + H2O <=> Xanthine + Ammonia (R01676, EC 3.5.4.3). Catalysed by guanine deaminase: guaD (ACERHN_15690).
(4) Xanthine => Urate. Reaction R02103 or R02107.

Further reactions
* IMP => Inosine. IMP + H2O <=> Inosine + Orthophosphate (R01126, EC 3.1.3.5). Catalysed by 5'/3'-nucleotidase: surE.
* AMP => Adenosine. AMP + H2O <=> Adenosine + Orthophosphate (R00183, EC 3.1.3.5). Catalysed by 5'/3'-nucleotidase: surE.
* Inosine <=> Hypoxanthine. Inosine + Orthophosphate <=> Hypoxanthine + alpha-D-Ribose 1-phosphate (R01863, EC 2.4.2.1). Catalysed by purine-nucleoside phosphorylase: deoD.
* 5-Hydroxyisourate => 5-Hydroxy-2-oxo-4-ureido-2,5-dihydro-1H-imidazole-5-carboxylate. 5-Hydroxyisourate + H2O <=> 5-Hydroxy-2-oxo-4-ureido-2,5-dihydro-1H-imidazole-5-carboxylate (R06601, EC 3.5.2.17). Catalysed by 5-hydroxyisourate hydrolase: uraH (ACERHN_12170).
* (S)-Allantoin <=> Allantoate. (S)-Allantoin + H2O <=> Allantoate (R02425, EC 3.5.2.5). Catalysed by allantoinase: puuE (ACERHN_12175).
* GDP <=> GTP. ATP + GDP <=> ADP + GTP (R00330, EC 2.7.4.6). Catalysed by nucleoside-diphosphate kinase: ndk.
* Adenine => Hypoxanthine. Adenine + H2O <=> Hypoxanthine + Ammonia (R01244, EC 3.5.4.2). Catalysed by adenine deaminase: ade (ACERHN_09025).
* Hypoxanthine => IMP. IMP + Diphosphate <=> Hypoxanthine + 5-Phospho-alpha-D-ribose 1-diphosphate (R01132, EC 2.4.2.8). Catalysed by hypoxanthine phosphoribosyltransferase: hpt (ACERHN_19665).
* Adenine <=> Deoxyadenosine. Deoxyadenosine + Orthophosphate <=> Adenine + 2-Deoxy-D-ribose 1-phosphate (R02557, EC 2.4.2.1). Catalysed by purine-nucleoside phosphorylase: deoD.
* dADP <=> dATP. ATP + dADP <=> ADP + dATP (R01137, EC 2.7.4.6). Catalysed by nucleoside-diphosphate kinase: ndk.
* dAMP <=> Deoxyadenosine. dAMP + H2O <=> Deoxyadenosine + Orthophosphate (R02088, EC 3.1.3.5). Catalysed by 5'/3'-nucleotidase: surE.
* Deoxyinosine <=> Hypoxanthine. Deoxyinosine + Orthophosphate <=> Hypoxanthine + 2-Deoxy-D-ribose 1-phosphate (R02748, EC 2.4.2.1). Catalysed by purine-nucleoside phosphorylase: deoD.
* Adenosine <=> Adenine. Adenosine + Orthophosphate <=> Adenine + alpha-D-Ribose 1-phosphate (R01561, EC 2.4.2.1). Catalysed by purine-nucleoside phosphorylase: deoD.
* Xanthine => Xanthosine 5'-phosphate. Xanthosine 5'-phosphate + Diphosphate <=> Xanthine + 5-Phospho-alpha-D-ribose 1-diphosphate (R02142, EC 2.4.2.22, 2.4.2.8). Catalysed by hypoxanthine phosphoribosyltransferase: hpt; xanthine phosphoribosyltransferase: gpt (ACERHN_20090).
* Xanthosine 5'-phosphate => Xanthosine. Xanthosine 5'-phosphate + H2O <=> Xanthosine + Orthophosphate (R02719, EC 3.1.3.5). Catalysed by 5'/3'-nucleotidase: surE.
* Xanthosine <=> Xanthine. Xanthosine + Orthophosphate <=> Xanthine + alpha-D-Ribose 1-phosphate (R02297, EC 2.4.2.1). Catalysed by purine-nucleoside phosphorylase: deoD.
* Urea => HCO3- + Ammonia. Urea + 2 H2O <=> HCO3- + 2 Ammonia (R13420, EC 3.5.1.5). Catalysed by urease subunit alpha: ureC (ACERHN_15215).
* ATP => AMP. ATP + H2O <=> AMP + Diphosphate (R00087, EC 3.6.1.9). Catalysed by nucleoside triphosphate diphosphatase: mazG (ACERHN_18205).
* Guanine => GMP. GMP + Diphosphate <=> Guanine + 5-Phospho-alpha-D-ribose 1-diphosphate (R01229, EC 2.4.2.22, 2.4.2.8). Catalysed by hypoxanthine phosphoribosyltransferase: hpt; xanthine phosphoribosyltransferase: gpt.
* dGDP <=> dGTP. ATP + dGDP <=> ADP + dGTP (R01857, EC 2.7.4.6). Catalysed by nucleoside-diphosphate kinase: ndk.
* dGTP => dGMP. dGTP + H2O <=> dGMP + Diphosphate (R01855, EC 3.6.1.-). Catalysed by XTP/dITP diphosphohydrolase: rdgB (ACERHN_09680).
* dGMP <=> Deoxyguanosine. dGMP + H2O <=> Deoxyguanosine + Orthophosphate (R01968, EC 3.1.3.5). Catalysed by 5'/3'-nucleotidase: surE.
* N6-Succino-2-amino-2'-deoxyadenylate => dZMP. N6-Succino-2-amino-2'-deoxyadenylate <=> dZMP + Fumarate (R12851, EC 4.3.2.2). Catalysed by adenylosuccinate lyase: purB.
* dZDP => dZTP. dZDP + ATP <=> dZTP + ADP (R12853, EC 2.7.4.6). Catalysed by nucleoside-diphosphate kinase: ndk.
* Deoxyguanosine <=> Guanine. Deoxyguanosine + Orthophosphate <=> Guanine + 2-Deoxy-D-ribose 1-phosphate (R01969, EC 2.4.2.1). Catalysed by purine-nucleoside phosphorylase: deoD.
* GTP => GMP. GTP + H2O <=> GMP + Diphosphate (R00426, EC 3.6.1.9). Catalysed by nucleoside triphosphate diphosphatase: mazG.
* IDP <=> ITP. ATP + IDP <=> ADP + ITP (R00722, EC 2.7.4.6). Catalysed by nucleoside-diphosphate kinase: ndk.
* ITP => IMP. ITP + H2O <=> IMP + Diphosphate (R00720, EC 3.6.1.66). Catalysed by XTP/dITP diphosphohydrolase: rdgB; nucleoside triphosphate diphosphatase: mazG.
* XTP => Xanthosine 5'-phosphate. XTP + H2O <=> Xanthosine 5'-phosphate + Diphosphate (R02720, EC 3.6.1.66). Catalysed by XTP/dITP diphosphohydrolase: rdgB.
* dIDP <=> dITP. ATP + dIDP <=> ADP + dITP (R03530, EC 2.7.4.6). Catalysed by nucleoside-diphosphate kinase: ndk.
* dITP => 2'-Deoxyinosine 5'-phosphate. dITP + H2O <=> 2'-Deoxyinosine 5'-phosphate + Diphosphate (R03531, EC 3.6.1.66). Catalysed by XTP/dITP diphosphohydrolase: rdgB.
* 3'-AMP => Adenosine. 3'-AMP + H2O <=> Adenosine + Orthophosphate (R01562, EC 3.1.3.6). Catalysed by 5'/3'-nucleotidase: surE.
* Guanosine 3'-phosphate => Guanosine. Guanosine 3'-phosphate + H2O <=> Guanosine + Orthophosphate (R02148, EC 3.1.3.6). Catalysed by 5'/3'-nucleotidase: surE.

Modules complete in this genome
* De novo purine biosynthesis, PRPP + glutamine => IMP (M00048)
* Adenine ribonucleotide biosynthesis, IMP => ADP,ATP (M00049)
